A KEGG organism pathway
Organism: Vibrio pomeroyi YSX02
Genes are placed on KEGG's reference pathway by orthology. The organism may not use every step.
Only part of this genome's gene assignments is listed here.

## Reaction sequence 1 (genes listed for only part of it)
Step 1: 5-Phospho-alpha-D-ribose 1-diphosphate <=> 1-(5-Phospho-D-ribosyl)-ATP. Reaction R01071.
Step 2: 1-(5-Phospho-D-ribosyl)-ATP <=> Phosphoribosyl-AMP. Reaction R04035.
Step 3: Phosphoribosyl-AMP <=> 5-(5-Phospho-D-ribosylaminoformimino)-1-(5-phosphoribosyl)-imidazole-4-carboxamide. Reaction R04037.
Step 4: 5-(5-Phospho-D-ribosylaminoformimino)-1-(5-phosphoribosyl)-imidazole-4-carboxamide <=> N-(5'-Phospho-D-1'-ribulosylformimino)-5-amino-1-(5''-phospho-D-ribosyl)-4-imidazolecarboxamide. Reaction R04640.
Step 5: N-(5'-Phospho-D-1'-ribulosylformimino)-5-amino-1-(5''-phospho-D-ribosyl)-4-imidazolecarboxamide <=> D-erythro-1-(Imidazol-4-yl)glycerol 3-phosphate. Reaction R04558.
Step 6: D-erythro-1-(Imidazol-4-yl)glycerol 3-phosphate <=> 3-(Imidazol-4-yl)-2-oxopropyl phosphate. D-erythro-1-(Imidazol-4-yl)glycerol 3-phosphate <=> 3-(Imidazol-4-yl)-2-oxopropyl phosphate + H2O (R03457, EC 4.2.1.19). Catalysed by imidazoleglycerol-phosphate dehydratase / histidinol-phosphatase: hisB (L0992_05685).
Step 7: 3-(Imidazol-4-yl)-2-oxopropyl phosphate <=> L-Histidinol phosphate. L-Histidinol phosphate + 2-Oxoglutarate <=> 3-(Imidazol-4-yl)-2-oxopropyl phosphate + L-Glutamate (R03243, EC 2.6.1.9). Catalysed by histidinol-phosphate aminotransferase: hisC (L0992_05680), hisC (L0992_10200).
Step 8: L-Histidinol phosphate <=> L-Histidinol. L-Histidinol phosphate + H2O <=> L-Histidinol + Orthophosphate (R03013, EC 3.1.3.15). Catalysed by imidazoleglycerol-phosphate dehydratase / histidinol-phosphatase: hisB.
Step 9: L-Histidinol <=> L-Histidinal. L-Histidinol + NAD+ <=> L-Histidinal + NADH + H+ (R03012, EC 1.1.1.23). Catalysed by histidinol dehydrogenase: hisD (L0992_05675).
Step 10: L-Histidinal <=> L-Histidine. L-Histidinal + H2O + NAD+ <=> L-Histidine + NADH + H+ (R01163, EC 1.1.1.23). Catalysed by histidinol dehydrogenase: hisD.

## Reaction sequence 2 (genes listed for only part of it)
Step 1: L-Glutamate <=> L-Glutamyl-tRNA(Glu). tRNA(Glu) + L-Glutamate + ATP <=> L-Glutamyl-tRNA(Glu) + Diphosphate + AMP (R05578, EC 6.1.1.17). Catalysed by glutamyl-tRNA synthetase: gltX (L0992_03990).
Step 2: L-Glutamyl-tRNA(Glu) <=> (S)-4-Amino-5-oxopentanoate. L-Glutamyl-tRNA(Glu) + NADPH + H+ <=> (S)-4-Amino-5-oxopentanoate + tRNA(Glu) + NADP+ (R04109, EC 1.2.1.70). Catalysed by glutamyl-tRNA reductase: hemA (L0992_03870).
Step 3: (S)-4-Amino-5-oxopentanoate <=> 5-Aminolevulinate. Reaction R02272.
Step 4: 5-Aminolevulinate <=> Porphobilinogen. 2 5-Aminolevulinate <=> Porphobilinogen + 2 H2O (R00036, EC 4.2.1.24). Catalysed by porphobilinogen synthase: hemB (L0992_00360).
Step 5: Porphobilinogen <=> Hydroxymethylbilane. 4 Porphobilinogen + H2O <=> Hydroxymethylbilane + 4 Ammonia (R00084, EC 2.5.1.61). Catalysed by hydroxymethylbilane synthase: hemC (L0992_15535).
Step 6: Hydroxymethylbilane <=> Uroporphyrinogen III. Reaction R03165.
Step 7: Uroporphyrinogen III <=> Coproporphyrinogen III. Uroporphyrinogen III <=> Coproporphyrinogen III + 4 CO2 (R03197, EC 4.1.1.37). Catalysed by uroporphyrinogen decarboxylase: hemE (L0992_15100).
Step 8: Coproporphyrinogen III <=> Protoporphyrinogen IX. Coproporphyrinogen III + Oxygen <=> Protoporphyrinogen IX + 2 CO2 + 2 H2O (R03220, EC 1.3.3.3). Catalysed by coproporphyrinogen III oxidase: hemF (L0992_15845). Alternatively: Coproporphyrinogen III + 2 S-Adenosyl-L-methionine <=> Protoporphyrinogen IX + 2 CO2 + 2 L-Methionine + 2 5'-Deoxyadenosine (R06895, EC 1.3.98.3). Catalysed by oxygen-independent coproporphyrinogen III oxidase: hemN (L0992_00405).
Step 9: Protoporphyrinogen IX => Protoporphyrin. Reaction R03222 or R09489 or R12605.
Step 10: Protoporphyrin <=> Heme. Reaction R00310.

## Reaction sequence 3 (genes listed for only part of it)
Step 1: L-Aspartate <=> 4-Phospho-L-aspartate. ATP + L-Aspartate <=> ADP + 4-Phospho-L-aspartate (R00480, EC 2.7.2.4). Catalysed by bifunctional aspartokinase / homoserine dehydrogenase 1: thrA (L0992_02480).
Step 2: 4-Phospho-L-aspartate <=> L-Aspartate 4-semialdehyde. Reaction R02291.
Step 3: L-Aspartate 4-semialdehyde <=> L-Homoserine. L-Homoserine + NAD+ <=> L-Aspartate 4-semialdehyde + NADH + H+ (R01773, EC 1.1.1.3). Catalysed by bifunctional aspartokinase / homoserine dehydrogenase 1: thrA. Alternatively: L-Homoserine + NADP+ <=> L-Aspartate 4-semialdehyde + NADPH + H+ (R01775, EC 1.1.1.3). Catalysed by bifunctional aspartokinase / homoserine dehydrogenase 1: thrA.
Step 4: L-Homoserine <=> O-Phospho-L-homoserine. ATP + L-Homoserine <=> ADP + O-Phospho-L-homoserine (R01771, EC 2.7.1.39). Catalysed by homoserine kinase: thrB (L0992_02485).
Step 5: O-Phospho-L-homoserine <=> L-Threonine. Reaction R01466.

## Further reactions
3-Oxo-OPC8-CoA <=> OPC6-CoA. OPC6-CoA + Acetyl-CoA <=> CoA + 3-Oxo-OPC8-CoA (R07891, EC 2.3.1.16). Catalysed by acetyl-CoA acyltransferase: fadA (L0992_00080), fadI (L0992_04455).
3-Oxo-OPC6-CoA <=> OPC4-CoA. OPC4-CoA + Acetyl-CoA <=> CoA + 3-Oxo-OPC6-CoA (R07895, EC 2.3.1.16). Catalysed by acetyl-CoA acyltransferase: fadA, fadI.
3-Oxo-OPC4-CoA <=> (+)-7-Isojasmonic acid CoA. (+)-7-Isojasmonic acid CoA + Acetyl-CoA <=> CoA + 3-Oxo-OPC4-CoA (R07899, EC 2.3.1.16). Catalysed by acetyl-CoA acyltransferase: fadA, fadI.
Acetyl-CoA <=> Acetoacetyl-CoA. 2 Acetyl-CoA <=> CoA + Acetoacetyl-CoA (R00238, EC 2.3.1.16). Catalysed by acetyl-CoA acyltransferase: fadA, fadI.
Pyruvate <=> (S)-2-Acetolactate. (S)-2-Acetolactate + CO2 <=> 2 Pyruvate (R00226, EC 2.2.1.6). Catalysed by acetolactate synthase I/III small subunit: ilvN (L0992_02020).
2-Oxobutanoate <=> (S)-2-Aceto-2-hydroxybutanoate. Pyruvate + 2-Oxobutanoate <=> (S)-2-Aceto-2-hydroxybutanoate + CO2 (R08648, EC 2.2.1.6). Catalysed by acetolactate synthase I/III small subunit: ilvN.
Glycine <=> Ammonia. Glycine + Tetrahydrofolate + NAD+ <=> 5,10-Methylenetetrahydrofolate + Ammonia + CO2 + NADH + H+ (R01221, EC 1.4.1.27). Catalysed by glycine cleavage system T protein (aminomethyltransferase): gcvT (L0992_16535).
GTP <=> 2,5-Diamino-6-(5-phospho-D-ribosylamino)pyrimidin-4(3H)-one. GTP + 4 H2O <=> Formate + 2,5-Diamino-6-(5-phospho-D-ribosylamino)pyrimidin-4(3H)-one + 2 Orthophosphate (R00425, EC 3.5.4.25). Catalysed by 3,4-dihydroxy 2-butanone 4-phosphate synthase / GTP cyclohydrolase II: ribB (L0992_12515).
D-Ribulose 5-phosphate <=> L-3,4-Dihydroxybutan-2-one 4-phosphate. D-Ribulose 5-phosphate <=> L-3,4-Dihydroxybutan-2-one 4-phosphate + Formate (R07281, EC 4.1.99.12). Catalysed by 3,4-dihydroxy 2-butanone 4-phosphate synthase / GTP cyclohydrolase II: ribB.
2-Polyprenyl-6-hydroxyphenol <=> 2-Polyprenyl-6-methoxyphenol. 2-Polyprenyl-6-hydroxyphenol + S-Adenosyl-L-methionine <=> 2-Polyprenyl-6-methoxyphenol + S-Adenosyl-L-homocysteine (R08769, EC 2.1.1.222). Catalysed by 2-polyprenyl-6-hydroxyphenyl methylase / 3-demethylubiquinone-9 3-methyltransferase: ubiG (L0992_09980).
3-Demethylubiquinol <=> Ubiquinol. S-Adenosyl-L-methionine + 3-Demethylubiquinol <=> S-Adenosyl-L-homocysteine + Ubiquinol (R12657, EC 2.1.1.64). Catalysed by 2-polyprenyl-6-hydroxyphenyl methylase / 3-demethylubiquinone-9 3-methyltransferase: ubiG.
2-C-Methyl-D-erythritol 2,4-cyclodiphosphate <=> 1-Hydroxy-2-methyl-2-butenyl 4-diphosphate. 2-C-Methyl-D-erythritol 2,4-cyclodiphosphate + 2 Reduced ferredoxin <=> 1-Hydroxy-2-methyl-2-butenyl 4-diphosphate + H2O + 2 Oxidized ferredoxin (R08689, EC 1.17.7.1). Catalysed by (E)-4-hydroxy-3-methylbut-2-enyl-diphosphate synthase: ispG (L0992_03065).
2-C-Methyl-D-erythritol 2,4-cyclodiphosphate <=> 1-Hydroxy-2-methyl-2-butenyl 4-diphosphate. 1-Hydroxy-2-methyl-2-butenyl 4-diphosphate + H2O + Oxidized flavodoxin <=> 2-C-Methyl-D-erythritol 2,4-cyclodiphosphate + Reduced flavodoxin (R10859, EC 1.17.7.3). Catalysed by (E)-4-hydroxy-3-methylbut-2-enyl-diphosphate synthase: ispG.
L-Methionine <=> S-Adenosyl-L-methionine. Orthophosphate + Diphosphate + S-Adenosyl-L-methionine <=> ATP + L-Methionine + H2O (R00177, EC 2.5.1.6). Catalysed by S-adenosylmethionine synthetase: metK (L0992_13720).
(2S,4S)-4-Hydroxy-2,3,4,5-tetrahydrodipicolinate <=> 2,3,4,5-Tetrahydrodipicolinate. 2,3,4,5-Tetrahydrodipicolinate + NAD+ + H2O <=> (2S,4S)-4-Hydroxy-2,3,4,5-tetrahydrodipicolinate + NADH + H+ (R04198, EC 1.17.1.8). Catalysed by 4-hydroxy-tetrahydrodipicolinate reductase: dapB (L0992_02365).
(2S,4S)-4-Hydroxy-2,3,4,5-tetrahydrodipicolinate <=> 2,3,4,5-Tetrahydrodipicolinate. 2,3,4,5-Tetrahydrodipicolinate + NADP+ + H2O <=> (2S,4S)-4-Hydroxy-2,3,4,5-tetrahydrodipicolinate + NADPH + H+ (R04199, EC 1.17.1.8). Catalysed by 4-hydroxy-tetrahydrodipicolinate reductase: dapB.
LL-2,6-Diaminoheptanedioate <=> meso-2,6-Diaminoheptanedioate (R02735, EC 5.1.1.7). Catalysed by diaminopimelate epimerase: dapF (L0992_15510).
2-Dehydro-3-deoxy-D-arabino-heptonate 7-phosphate <=> 3-Dehydroquinate. 2-Dehydro-3-deoxy-D-arabino-heptonate 7-phosphate <=> 3-Dehydroquinate + Orthophosphate (R03083, EC 4.2.3.4). Catalysed by 3-dehydroquinate synthase: aroB (L0992_14665).
Acetyl-CoA + Oxaloacetate <=> Citrate. Citrate + CoA <=> Acetyl-CoA + H2O + Oxaloacetate (R00351, EC 2.3.3.5). Catalysed by 2-methylcitrate synthase: prpC (L0992_08860).
Citrate <=> cis-Aconitate. Citrate <=> cis-Aconitate + H2O (R01325, EC 4.2.1.3). Catalysed by aconitate hydratase 2 / 2-methylisocitrate dehydratase: acnB (L0992_13175).
cis-Aconitate <=> Isocitrate. Isocitrate <=> cis-Aconitate + H2O (R01900, EC 4.2.1.3). Catalysed by aconitate hydratase 2 / 2-methylisocitrate dehydratase: acnB.
D-Glucose 1-phosphate <=> ADP-glucose. ATP + D-Glucose 1-phosphate <=> Diphosphate + ADP-glucose (R00948, EC 2.7.7.27). Catalysed by glucose-1-phosphate adenylyltransferase: glgC (L0992_10560).
L-Serine <=> O-Acetyl-L-serine. L-Serine + Acetyl-CoA <=> O-Acetyl-L-serine + CoA (R00586, EC 2.3.1.30). Catalysed by serine O-acetyltransferase: cysE (L0992_00805).
L-Glutamine <=> Carbamoyl phosphate. 2 ATP + L-Glutamine + HCO3- + H2O <=> 2 ADP + Orthophosphate + L-Glutamate + Carbamoyl phosphate (R00575, EC 6.3.5.5). Catalysed by carbamoyl-phosphate synthase large subunit: carB (L0992_02375); carbamoyl-phosphate synthase small subunit: carA (L0992_02370).
L-Citrulline <=> N-(L-Arginino)succinate. ATP + L-Citrulline + L-Aspartate <=> AMP + Diphosphate + N-(L-Arginino)succinate (R01954, EC 6.3.4.5). Catalysed by argininosuccinate synthase: L0992_14740.
(R)-Pantoate + beta-Alanine <=> Pantothenate. ATP + (R)-Pantoate + beta-Alanine <=> AMP + Diphosphate + Pantothenate (R02473, EC 6.3.2.1). Catalysed by pantoate--beta-alanine ligase: panC (L0992_13225).
dTDP-glucose <=> dTDP-4-oxo-6-deoxy-D-glucose. dTDP-glucose <=> dTDP-4-oxo-6-deoxy-D-glucose + H2O (R06513, EC 4.2.1.46). Catalysed by dTDP-glucose 4,6-dehydratase: rfbB (L0992_00825).
Chorismate <=> Prephenate (R01715, EC 5.4.99.5). Catalysed by chorismate mutase / prephenate dehydrogenase: tyrA (L0992_02750).
Phenylpyruvate <=> L-Phenylalanine. L-Phenylalanine + 2-Oxoglutarate <=> Phenylpyruvate + L-Glutamate (R00694, EC 2.6.1.9). Catalysed by histidinol-phosphate aminotransferase: hisC.
L-Glutamate + L-Cysteine => gamma-L-Glutamyl-L-cysteine. ATP + L-Glutamate + L-Cysteine <=> ADP + Orthophosphate + gamma-L-Glutamyl-L-cysteine (R00894, EC 6.3.2.2). Catalysed by glutamate---cysteine ligase: gshA (L0992_13370).
trans,trans-Farnesyl diphosphate <=> all-trans-Octaprenyl diphosphate. trans,trans-Farnesyl diphosphate + 5 Isopentenyl diphosphate <=> all-trans-Octaprenyl diphosphate + 5 Diphosphate (R09248, EC 2.5.1.90). Catalysed by octaprenyl-diphosphate synthase: ispB (L0992_01880).
Acetyl-CoA <=> Malonyl-CoA. ATP + Acetyl-CoA + HCO3- <=> ADP + Orthophosphate + Malonyl-CoA (R00742, EC 6.4.1.2). Catalysed by acetyl-CoA carboxylase, biotin carboxylase subunit: accC (L0992_15030); acetyl-CoA carboxylase carboxyl transferase subunit beta: accD (L0992_11395).
Acetate <=> Acetyl-CoA. ATP + Acetate + CoA <=> AMP + Diphosphate + Acetyl-CoA (R00235, EC 6.2.1.1). Catalysed by acetyl-CoA synthetase: acs (L0992_15015).
Propanoyl-CoA + Acetyl-CoA <=> 2-Methylacetoacetyl-CoA. Propanoyl-CoA + Acetyl-CoA <=> CoA + 2-Methylacetoacetyl-CoA (R00927, EC 2.3.1.16). Catalysed by acetyl-CoA acyltransferase: fadA, fadI.
Pyruvate <=> Phosphoenolpyruvate. ATP + Pyruvate <=> ADP + Phosphoenolpyruvate (R00200, EC 2.7.1.40). Catalysed by pyruvate kinase: pykF (L0992_02035), pyk (L0992_10780).
Pyruvate <=> Acetyl-CoA. Pyruvate + CoA + NAD+ <=> Acetyl-CoA + CO2 + NADH + H+ (R00209, EC 1.2.1.104). Catalysed by pyruvate dehydrogenase E1 component: aceE (L0992_13270).
L-Tyrosine <=> 3-(4-Hydroxyphenyl)pyruvate. L-Tyrosine + 2-Oxoglutarate <=> 3-(4-Hydroxyphenyl)pyruvate + L-Glutamate (R00734, EC 2.6.1.9). Catalysed by histidinol-phosphate aminotransferase: hisC.
2-Oxoglutarate <=> Succinyl-CoA. 2-Oxoglutarate + CoA + NAD+ <=> Succinyl-CoA + CO2 + NADH + H+ (R08549, EC 1.2.1.105). Catalysed by 2-oxoglutarate dehydrogenase E1 component: sucA (L0992_11700); 2-oxoglutarate dehydrogenase E2 component (dihydrolipoamide succinyltransferase): odhB (L0992_11695).
L-Glutamate <=> 2-Oxoglutarate. 2 L-Glutamate + NADP+ <=> L-Glutamine + 2-Oxoglutarate + NADPH + H+ (R00114, EC 1.4.1.13). Catalysed by glutamate synthase (NADPH) large chain: gltB (L0992_02425).
L-Glutamate <=> L-Glutamyl 5-phosphate. ATP + L-Glutamate <=> ADP + L-Glutamyl 5-phosphate (R00239, EC 2.7.2.11). Catalysed by glutamate 5-kinase: proB (L0992_12540).
L-Glutamate <=> N-Acetyl-L-glutamate. Acetyl-CoA + L-Glutamate <=> CoA + N-Acetyl-L-glutamate (R00259, EC 2.3.1.1). Catalysed by amino-acid N-acetyltransferase: argA (L0992_03505).
N-Acetyl-L-glutamate <=> N-Acetyl-L-glutamate 5-phosphate. ATP + N-Acetyl-L-glutamate <=> ADP + N-Acetyl-L-glutamate 5-phosphate (R02649, EC 2.7.2.8). Catalysed by acetylglutamate kinase: argB (L0992_14745).
Uroporphyrinogen I <=> Coproporphyrinogen I. Uroporphyrinogen I <=> Coproporphyrinogen I + 4 CO2 (R04972, EC 4.1.1.37). Catalysed by uroporphyrinogen decarboxylase: hemE.
Heme <=> Heme O. Heme + H2O + trans,trans-Farnesyl diphosphate <=> Heme O + Diphosphate (R07411, EC 2.5.1.141). Catalysed by heme o synthase: cyoE (L0992_05265).
L-Serine <=> Pyruvate. L-Serine <=> Pyruvate + Ammonia (R00220, EC 4.3.1.19). Catalysed by threonine dehydratase: ilvA (L0992_15980).
L-Serine <=> O-Phospho-L-serine. O-Phospho-L-serine + H2O <=> L-Serine + Orthophosphate (R00582, EC 3.1.3.3). Catalysed by phosphoserine phosphatase: serB (L0992_12855).
O-Phospho-L-serine <=> 3-Phosphonooxypyruvate. O-Phospho-L-serine + 2-Oxoglutarate <=> 3-Phosphonooxypyruvate + L-Glutamate (R04173, EC 2.6.1.52). Catalysed by phosphoserine aminotransferase: serC (L0992_06530).
Ammonia <=> L-Glutamine. L-Glutamine + H2O <=> L-Glutamate + Ammonia (R00256, EC 3.5.1.2, 6.3.5.5). Catalysed by glutaminase: glsB (L0992_13810); carbamoyl-phosphate synthase large subunit: carB; carbamoyl-phosphate synthase small subunit: carA.
L-Proline <=> (S)-1-Pyrroline-5-carboxylate. L-Proline + Quinone <=> (S)-1-Pyrroline-5-carboxylate + Hydroquinone (R01253, EC 1.5.5.2). Catalysed by RHH-type transcriptional regulator, proline utilization regulon repressor / proline dehydrogenase / delta 1-pyrroline-5-carboxylate dehydrogenase: putA (L0992_21025).
ATP + Glycerol <=> ADP + sn-Glycerol 3-phosphate (R00847, EC 2.7.1.30). Catalysed by glycerol kinase: glpK (L0992_20240).
N-Acetyl-L-glutamate 5-semialdehyde <=> N-Acetyl-L-glutamate 5-phosphate. N-Acetyl-L-glutamate 5-semialdehyde + Orthophosphate + NADP+ <=> N-Acetyl-L-glutamate 5-phosphate + NADPH + H+ (R03443, EC 1.2.1.38). Catalysed by N-acetyl-gamma-glutamyl-phosphate reductase: argC (L0992_14750).
sn-Glycerol 3-phosphate <=> 1-Acyl-sn-glycerol 3-phosphate. sn-Glycerol 3-phosphate + Acyl-CoA <=> 1-Acyl-sn-glycerol 3-phosphate + CoA (R00851, EC 2.3.1.15). Catalysed by glycerol-3-phosphate O-acyltransferase: plsB (L0992_15340).
D-Fructose 6-phosphate <=> D-Fructose 1,6-bisphosphate. ATP + D-Fructose 6-phosphate <=> ADP + D-Fructose 1,6-bisphosphate (R00756, EC 2.7.1.11). Catalysed by 6-phosphofructokinase 1: pfkA (L0992_14875).
D-Glyceraldehyde 3-phosphate <=> Glycerone phosphate (R01015, EC 5.3.1.1). Catalysed by triosephosphate isomerase (TIM): tpiA (L0992_14865).
D-Glyceraldehyde 3-phosphate + D-Fructose 6-phosphate <=> D-Erythrose 4-phosphate + D-Xylulose 5-phosphate. D-Fructose 6-phosphate + D-Glyceraldehyde 3-phosphate <=> D-Erythrose 4-phosphate + D-Xylulose 5-phosphate (R01067, EC 2.2.1.1). Catalysed by transketolase: tkt (L0992_18460).
D-Glyceraldehyde 3-phosphate + Sedoheptulose 7-phosphate <=> D-Xylulose 5-phosphate + D-Ribose 5-phosphate. Sedoheptulose 7-phosphate + D-Glyceraldehyde 3-phosphate <=> D-Ribose 5-phosphate + D-Xylulose 5-phosphate (R01641, EC 2.2.1.1). Catalysed by transketolase: tkt.
D-Ribose 5-phosphate <=> D-Ribulose 5-phosphate (R01056, EC 5.3.1.6). Catalysed by ribose 5-phosphate isomerase A: rpiA (L0992_13665).
D-Fructose 6-phosphate <=> D-Fructose 1,6-bisphosphate. D-Fructose 1,6-bisphosphate + H2O <=> D-Fructose 6-phosphate + Orthophosphate (R00762, EC 3.1.3.11). Catalysed by fructose-1,6-bisphosphatase II: glpX (L0992_14840).
2-Oxoadipate <=> Glutaryl-CoA. 2-Oxoadipate + CoA + NAD+ <=> Glutaryl-CoA + CO2 + NADH + H+ (R01933, EC 1.2.1.-). Catalysed by 2-oxoglutarate dehydrogenase E2 component (dihydrolipoamide succinyltransferase): odhB.
L-Arginine <=> L-Citrulline. L-Arginine + H2O <=> L-Citrulline + Ammonia (R00552, EC 3.5.3.6). Catalysed by arginine deiminase: arcA (L0992_14030).
Agmatine <=> Putrescine. Agmatine + H2O <=> Putrescine + Urea (R01157, EC 3.5.3.11). Catalysed by agmatinase: speB (L0992_09545).
Prephenate <=> 3-(4-Hydroxyphenyl)pyruvate. Prephenate + NAD+ <=> 3-(4-Hydroxyphenyl)pyruvate + CO2 + NADH + H+ (R01728, EC 1.3.1.12). Catalysed by chorismate mutase / prephenate dehydrogenase: tyrA.
D-Glucose 1-phosphate <=> alpha-D-Glucose 6-phosphate (R00959, EC 5.4.2.2). Catalysed by phosphoglucomutase: pgm (L0992_11740).
6-Phospho-D-gluconate <=> D-Ribulose 5-phosphate. 6-Phospho-D-gluconate + NADP+ <=> D-Ribulose 5-phosphate + CO2 + NADPH + H+ (R01528, EC 1.1.1.44). Catalysed by 6-phosphogluconate dehydrogenase: gnd (L0992_09035).
6-Phospho-D-gluconate <=> D-Ribulose 5-phosphate. 6-Phospho-D-gluconate + NAD+ <=> D-Ribulose 5-phosphate + CO2 + NADH + H+ (R10221, EC 1.1.1.343). Catalysed by 6-phosphogluconate dehydrogenase: gnd.
D-Glucose 1-phosphate <=> D-Glucose 6-phosphate (R08639, EC 5.4.2.2). Catalysed by phosphoglucomutase: pgm.
1D-myo-Inositol 3-phosphate <=> myo-Inositol. 1D-myo-Inositol 3-phosphate + H2O <=> myo-Inositol + Orthophosphate (R01187, EC 3.1.3.25). Catalysed by myo-inositol-1(or 4)-monophosphatase: suhB (L0992_02995).
Starch <=> D-Glucose 1-phosphate. Starch + Orthophosphate <=> Amylose + D-Glucose 1-phosphate (R02111, EC 2.4.1.1). Catalysed by 4-alpha-glucanotransferase: malQ (L0992_19790).
Succinate <=> Succinyl-CoA. ATP + Succinate + CoA <=> ADP + Orthophosphate + Succinyl-CoA (R00405, EC 6.2.1.5). Catalysed by succinyl-CoA synthetase alpha subunit: sucD (L0992_11685); succinyl-CoA synthetase beta subunit: sucC (L0992_11690).
Succinate <=> Fumarate. Quinone + Succinate <=> Hydroquinone + Fumarate (R02164, EC 1.3.5.1). Catalysed by succinate dehydrogenase flavoprotein subunit: frdA (L0992_01175); succinate dehydrogenase subunit C: frdC (L0992_01165); succinate dehydrogenase subunit D: frdD (L0992_01160).
L-Threonine <=> Glycine. L-Threonine <=> Glycine + Acetaldehyde (R00751, EC 4.1.2.48). Catalysed by threonine aldolase: ltaE (L0992_17485).
L-Threonine <=> 2-Oxobutanoate. L-Threonine <=> 2-Oxobutanoate + Ammonia (R00996, EC 4.3.1.19). Catalysed by threonine dehydratase: ilvA.
Aminofructose 6-phosphate <=> Iminoerythrose 4-phosphate. Aminofructose 6-phosphate + D-Ribose 5-phosphate <=> Iminoerythrose 4-phosphate + Sedoheptulose 7-phosphate (R06590, EC 2.2.1.1). Catalysed by transketolase: tkt.
IMP <=> 1-(5'-Phosphoribosyl)-5-formamido-4-imidazolecarboxamide. IMP + H2O <=> 1-(5'-Phosphoribosyl)-5-formamido-4-imidazolecarboxamide (R01127, EC 3.5.4.10). Catalysed by phosphoribosylaminoimidazolecarboxamide formyltransferase / IMP cyclohydrolase: purH (L0992_15055).
Xanthosine 5'-phosphate <=> Xanthine. Xanthosine 5'-phosphate + Diphosphate <=> Xanthine + 5-Phospho-alpha-D-ribose 1-diphosphate (R02142, EC 2.4.2.8). Catalysed by hypoxanthine phosphoribosyltransferase: hpt (L0992_13250).
Xanthosine 5'-phosphate <=> Xanthosine. Xanthosine 5'-phosphate + H2O <=> Xanthosine + Orthophosphate (R02719, EC 3.1.3.5). Catalysed by 5'/3'-nucleotidase: surE (L0992_13500).
Xanthosine <=> Xanthine. Xanthosine + Orthophosphate <=> Xanthine + alpha-D-Ribose 1-phosphate (R02297, EC 2.4.2.1). Catalysed by purine-nucleoside phosphorylase: deoD (L0992_12865), deoD (L0992_19730).
L-Asparagine <=> L-Aspartate. L-Asparagine + H2O <=> L-Aspartate + Ammonia (R00485, EC 3.5.1.1). Catalysed by L-asparaginase: ansA (L0992_11265).
Sulfate <=> Adenylyl sulfate. ATP + Sulfate <=> Diphosphate + Adenylyl sulfate (R00529, EC 2.7.7.4). Catalysed by sulfate adenylyltransferase subunit 2: cysD (L0992_14275).
L-Asparagine <=> L-Aspartate. ATP + L-Aspartate + L-Glutamine + H2O <=> AMP + Diphosphate + L-Asparagine + L-Glutamate (R00578, EC 6.3.5.4). Catalysed by asparagine synthase (glutamine-hydrolysing): asnB (L0992_11800).
Ethanol <=> Acetaldehyde. Ethanol + NAD+ <=> Acetaldehyde + NADH + H+ (R00754, EC 1.1.1.1). Catalysed by acetaldehyde dehydrogenase / alcohol dehydrogenase: adhE (L0992_11160).
5-Phosphoribosylamine <=> 5-Phospho-alpha-D-ribose 1-diphosphate. 5-Phosphoribosylamine + Diphosphate + L-Glutamate <=> L-Glutamine + 5-Phospho-alpha-D-ribose 1-diphosphate + H2O (R01072, EC 2.4.2.14). Catalysed by amidophosphoribosyltransferase: purF (L0992_11375).
(S)-3-Hydroxybutanoyl-CoA <=> Acetoacetyl-CoA. (S)-3-Hydroxybutanoyl-CoA + NAD+ <=> Acetoacetyl-CoA + NADH + H+ (R01975, EC 1.1.1.35). Catalysed by 3-hydroxyacyl-CoA dehydrogenase / enoyl-CoA hydratase / 3-hydroxybutyryl-CoA epimerase: fadJ (L0992_04460); 3-hydroxyacyl-CoA dehydrogenase / enoyl-CoA hydratase / 3-hydroxybutyryl-CoA epimerase / enoyl-CoA isomerase: fadB (L0992_00085).
(S)-3-Hydroxybutanoyl-CoA <=> Crotonoyl-CoA. (S)-3-Hydroxybutanoyl-CoA <=> Crotonoyl-CoA + H2O (R03026, EC 4.2.1.17). Catalysed by 3-hydroxyacyl-CoA dehydrogenase / enoyl-CoA hydratase / 3-hydroxybutyryl-CoA epimerase: fadJ; 3-hydroxyacyl-CoA dehydrogenase / enoyl-CoA hydratase / 3-hydroxybutyryl-CoA epimerase / enoyl-CoA isomerase: fadB.
5'-Phosphoribosyl-N-formylglycinamide <=> 2-(Formamido)-N1-(5'-phosphoribosyl)acetamidine. ATP + 5'-Phosphoribosyl-N-formylglycinamide + L-Glutamine + H2O <=> ADP + Orthophosphate + 2-(Formamido)-N1-(5'-phosphoribosyl)acetamidine + L-Glutamate (R04463, EC 6.3.5.3). Catalysed by phosphoribosylformylglycinamidine synthase: purL (L0992_03435).
2-(Formamido)-N1-(5'-phosphoribosyl)acetamidine <=> Aminoimidazole ribotide. ATP + 2-(Formamido)-N1-(5'-phosphoribosyl)acetamidine <=> ADP + Orthophosphate + Aminoimidazole ribotide (R04208, EC 6.3.3.1). Catalysed by phosphoribosylformylglycinamidine cyclo-ligase: purM (L0992_12070).
1-(5'-Phosphoribosyl)-5-amino-4-imidazolecarboxamide <=> 1-(5'-Phosphoribosyl)-5-formamido-4-imidazolecarboxamide. 10-Formyltetrahydrofolate + 1-(5'-Phosphoribosyl)-5-amino-4-imidazolecarboxamide <=> Tetrahydrofolate + 1-(5'-Phosphoribosyl)-5-formamido-4-imidazolecarboxamide (R04560, EC 2.1.2.3). Catalysed by phosphoribosylaminoimidazolecarboxamide formyltransferase / IMP cyclohydrolase: purH.
(2S,3S)-3-Hydroxy-2-methylbutanoyl-CoA <=> 2-Methylacetoacetyl-CoA. (2S,3S)-3-Hydroxy-2-methylbutanoyl-CoA + NAD+ <=> 2-Methylacetoacetyl-CoA + NADH + H+ (R04203, EC 1.1.1.35). Catalysed by 3-hydroxyacyl-CoA dehydrogenase / enoyl-CoA hydratase / 3-hydroxybutyryl-CoA epimerase: fadJ; 3-hydroxyacyl-CoA dehydrogenase / enoyl-CoA hydratase / 3-hydroxybutyryl-CoA epimerase / enoyl-CoA isomerase: fadB.
(2S,3S)-3-Hydroxy-2-methylbutanoyl-CoA <=> 2-Methylbut-2-enoyl-CoA. (2S,3S)-3-Hydroxy-2-methylbutanoyl-CoA <=> 2-Methylbut-2-enoyl-CoA + H2O (R04204, EC 4.2.1.17). Catalysed by 3-hydroxyacyl-CoA dehydrogenase / enoyl-CoA hydratase / 3-hydroxybutyryl-CoA epimerase: fadJ; 3-hydroxyacyl-CoA dehydrogenase / enoyl-CoA hydratase / 3-hydroxybutyryl-CoA epimerase / enoyl-CoA isomerase: fadB.
2-Octaprenyl-3-methyl-5-hydroxy-6-methoxy-1,4-benzoquinone <=> Ubiquinone-8. 2-Octaprenyl-3-methyl-5-hydroxy-6-methoxy-1,4-benzoquinone + S-Adenosyl-L-methionine <=> Ubiquinone-8 + S-Adenosyl-L-homocysteine (R05614, EC 2.1.1.64). Catalysed by 2-polyprenyl-6-hydroxyphenyl methylase / 3-demethylubiquinone-9 3-methyltransferase: ubiG.

This pathway is Biosynthesis of secondary metabolites - Vibrio pomeroyi YSX02.
KEGG pathway vpx01110
Class: Pathway map

## Modules complete in this genome
Histidine biosynthesis, PRPP => histidine (M00026)
